AGORA 1.03 Bacteroides sp. 2_1_22: Pyrimidine catabolism
Organism: Bacteroides sp. 2_1_22
9 reactions and 7 genes.

1. DCMP Deaminase, EC 3.5.4.12
   dCMP + H2O + H+ <=> dUMP + Ammonium  (cytosol)
   Genes: 469588.3.peg.3539

2. 5-Nucleotidase (dUMP), EC 3.1.3.5, 3.1.3.89
   dUMP + H2O => Deoxyuridine + phosphate  (cytosol)
   Genes: 469588.3.peg.2827 or 469588.3.peg.3225 or (469588.3.peg.4136 and 469588.3.peg.4137)

3. DUTP Diphosphatase, EC 3.6.1.-, 3.6.1.23, 3.6.1.9
   dUTP + H2O => dUMP + H+ + Diphosphate  (cytosol)
   Genes: 469588.3.peg.155

4. 5-Nucleotidase (UMP), EC 3.1.3.5
   H2O + UMP => phosphate + Uridine  (cytosol)
   Genes: 469588.3.peg.2827 or (469588.3.peg.4136 and 469588.3.peg.4137)

5. 5-Nucleotidase (dCMP), EC 3.1.3.5, 3.1.3.89
   dCMP + H2O => Deoxycytidine + phosphate  (cytosol)
   Genes: 469588.3.peg.2827 or (469588.3.peg.4136 and 469588.3.peg.4137)

6. Deoxycytidine Deaminase, EC 3.5.4.5
   Deoxycytidine + H2O + H+ => Deoxyuridine + Ammonium  (cytosol)
   Genes: 469588.3.peg.4003

7. 5-Nucleotidase (CMP), EC 3.1.3.5, 3.1.3.91
   CMP + H2O => Cytidine + phosphate  (cytosol)
   Genes: 469588.3.peg.2827 or (469588.3.peg.4136 and 469588.3.peg.4137)

8. Cytidine Deaminase, EC 3.5.4.5
   Cytidine + H2O + H+ => Ammonium + Uridine  (cytosol)
   Genes: 469588.3.peg.4003

9. 5-Nucleotidase (dTMP), EC 3.1.3.35, 3.1.3.5, 3.1.3.89
   dTMP + H2O => phosphate + Thymidine  (cytosol)
   Genes: 469588.3.peg.2827 or (469588.3.peg.4136 and 469588.3.peg.4137)

Genes: 469588.3.peg.4003, 469588.3.peg.3539, 469588.3.peg.155, 469588.3.peg.2827, 469588.3.peg.3225, 469588.3.peg.4136, 469588.3.peg.4137